Pathway: Biosynthesis of secondary metabolites - Bacillus selenitireducens (part 2 of 2)
KEGG pathway bse01110
Organism: Bacillus selenitireducens (Prokaryotes > Bacteria > Bacilli > Salisediminibacterium)
The steps and any description are KEGG's general ones. This genome's genes are matched to them by orthology.

[Further reactions]
- Pyruvate <=> Acetyl-CoA. 2 Reduced ferredoxin + Acetyl-CoA + CO2 + 2 H+ <=> 2 Oxidized ferredoxin + Pyruvate + CoA (R01196, EC 1.2.7.1, 1.2.7.11). Catalysed by pyruvate ferredoxin oxidoreductase alpha subunit: Bsel_1899; pyruvate ferredoxin oxidoreductase gamma subunit: Bsel_1900; 2-oxoglutarate/2-oxoacid ferredoxin oxidoreductase subunit alpha: Bsel_1816, Bsel_2159, Bsel_2852; 2-oxoglutarate/2-oxoacid ferredoxin oxidoreductase subunit beta: Bsel_1817, Bsel_2158, Bsel_2851.
- 4-Coumarate <=> 4-Hydroxystyrene. 4-Coumarate <=> 4-Hydroxystyrene + CO2 (R02952, EC 4.1.1.102). Catalysed by flavin prenyltransferase: Bsel_0403.
- Sinapyl alcohol <=> Syringyl lignin (R03919, EC 1.11.1.21). Catalysed by catalase-peroxidase: Bsel_0386.
- L-Tyrosine <=> 3-(4-Hydroxyphenyl)pyruvate. L-Tyrosine + 2-Oxoglutarate <=> 3-(4-Hydroxyphenyl)pyruvate + L-Glutamate (R00734, EC 2.6.1.1, 2.6.1.9). Catalysed by aspartate aminotransferase: Bsel_2096; histidinol-phosphate aminotransferase: Bsel_2121.
- Coniferyl alcohol <=> Guaiacyl lignin (R02596, EC 1.11.1.21). Catalysed by catalase-peroxidase: Bsel_0386.
- 4-Coumaryl alcohol <=> p-Hydroxyphenyl lignin (R04007, EC 1.11.1.21). Catalysed by catalase-peroxidase: Bsel_0386.
- Dimethylallyl diphosphate <=> tRNA containing 6-isopentenyladenosine. Dimethylallyl diphosphate + tRNA adenine <=> Diphosphate + tRNA containing 6-isopentenyladenosine (R01122, EC 2.5.1.75). Catalysed by tRNA dimethylallyltransferase: Bsel_1827.
- Dimethylallyl diphosphate <=> 1-Hydroxy-2-methyl-2-butenyl 4-diphosphate. Dimethylallyl diphosphate + 2 Oxidized ferredoxin + H2O <=> 1-Hydroxy-2-methyl-2-butenyl 4-diphosphate + 2 Reduced ferredoxin + 2 H+ (R08210, EC 1.17.7.4). Catalysed by 4-hydroxy-3-methylbut-2-en-1-yl diphosphate reductase: Bsel_2340.
- Chorismate <=> 3-[(1-Carboxyvinyl)oxy]benzoate. Chorismate <=> 3-[(1-Carboxyvinyl)oxy]benzoate + H2O (R10666, EC 4.2.1.151). Catalysed by chorismate dehydratase: Bsel_2133.
- 3-[(1-Carboxyvinyl)oxy]benzoate <=> 6-Amino-6-deoxyfutalosine. S-Adenosyl-L-methionine + 3-[(1-Carboxyvinyl)oxy]benzoate + H2O <=> 6-Amino-6-deoxyfutalosine + L-Methionine + HCO3- (R10667, EC 2.5.1.120). Catalysed by aminodeoxyfutalosine synthase: Bsel_1178.
- Dehypoxanthine futalosine <=> Cyclic dehypoxanthine futalosine. Dehypoxanthine futalosine + S-Adenosyl-L-methionine <=> Cyclic dehypoxanthine futalosine + 5'-Deoxyadenosine + L-Methionine (R08588, EC 1.21.98.1). Catalysed by cyclic dehypoxanthinyl futalosine synthase: Bsel_1367.
- Cyclic dehypoxanthine futalosine <=> 1,4-Dihydroxy-6-naphthoate. Cyclic dehypoxanthine futalosine <=> 1,4-Dihydroxy-6-naphthoate + Glycerone (R08589, EC 4.1.99.29). Catalysed by 5,8-dihydroxy-2-naphthoate synthase: Bsel_0479.
- Menaquinone <=> Menaquinol. Menaquinone + H+ + NADH <=> Menaquinol + NAD+ (R02964, EC 1.6.5.2). Catalysed by NAD(P)H dehydrogenase (quinone): Bsel_1498; NAD(P)H dehydrogenase (quinone): Bsel_0429.
- Futalosine <=> Dehypoxanthine futalosine. Futalosine + H2O <=> Dehypoxanthine futalosine + Hypoxanthine (R08587, EC 3.2.2.26). Catalysed by futalosine hydrolase: Bsel_0478.
- Phylloquinol <=> Phylloquinone. Phylloquinone + NADH + H+ <=> Phylloquinol + NAD+ (R03816, EC 1.6.5.2). Catalysed by NAD(P)H dehydrogenase (quinone): Bsel_1498; NAD(P)H dehydrogenase (quinone): Bsel_0429.
- L-Valine <=> 3-Methyl-2-oxobutanoic acid. L-Valine + H2O + NAD+ <=> 3-Methyl-2-oxobutanoic acid + Ammonia + NADH + H+ (R01434, EC 1.4.1.9). Catalysed by leucine dehydrogenase: Bsel_2256.
- L-Isoleucine <=> (S)-3-Methyl-2-oxopentanoic acid. L-Isoleucine + NAD+ + H2O <=> (S)-3-Methyl-2-oxopentanoic acid + Ammonia + NADH + H+ (R02196, EC 1.4.1.9). Catalysed by leucine dehydrogenase: Bsel_2256.
- 2-Oxoglutarate <=> Succinyl-CoA. 2 Reduced ferredoxin + Succinyl-CoA + CO2 + 2 H+ <=> 2 Oxidized ferredoxin + 2-Oxoglutarate + CoA (R01197, EC 1.2.7.11, 1.2.7.3). Catalysed by 2-oxoglutarate/2-oxoacid ferredoxin oxidoreductase subunit alpha: Bsel_1816, Bsel_2159, Bsel_2852; 2-oxoglutarate/2-oxoacid ferredoxin oxidoreductase subunit beta: Bsel_1817, Bsel_2158, Bsel_2851; 2-oxoglutarate ferredoxin oxidoreductase subunit delta: Bsel_2160; 2-oxoglutarate ferredoxin oxidoreductase subunit gamma: Bsel_2157.
- 2-Oxoglutarate <=> Succinyl-CoA. 2-Oxoglutarate + CoA + NAD+ <=> Succinyl-CoA + CO2 + NADH + H+ (R08549, EC 1.2.1.105). Catalysed by 2-oxoglutarate dehydrogenase E1 component: Bsel_2045; dihydrolipoyl dehydrogenase: Bsel_1605, Bsel_2254; 2-oxoglutarate dehydrogenase E2 component (dihydrolipoamide succinyltransferase): Bsel_2044.
- L-Glutamate <=> 2-Oxoglutarate. 2 L-Glutamate + NADP+ <=> L-Glutamine + 2-Oxoglutarate + NADPH + H+ (R00114, EC 1.4.1.13). Catalysed by glutamate synthase (NADPH) large chain: Bsel_2723; glutamate synthase (NADPH) small chain: Bsel_1567, Bsel_3281.
- L-Glutamate <=> L-Glutamyl 5-phosphate. ATP + L-Glutamate <=> ADP + L-Glutamyl 5-phosphate (R00239, EC 2.7.2.11). Catalysed by glutamate 5-kinase: Bsel_1946.
- L-Glutamate <=> N-Acetyl-L-glutamate. Acetyl-CoA + L-Glutamate <=> CoA + N-Acetyl-L-glutamate (R00259, EC 2.3.1.1). Catalysed by glutamate N-acetyltransferase / amino-acid N-acetyltransferase: Bsel_1969.
- N-Acetyl-L-glutamate <=> N-Acetyl-L-glutamate 5-phosphate. ATP + N-Acetyl-L-glutamate <=> ADP + N-Acetyl-L-glutamate 5-phosphate (R02649, EC 2.7.2.8). Catalysed by acetylglutamate kinase: Bsel_1968.
- L-Glutamate + L-Aspartate 4-semialdehyde <=> 2-Oxoglutarate + L-2,4-Diaminobutanoate (R06977, EC 2.6.1.76). Catalysed by diaminobutyrate-2-oxoglutarate transaminase: Bsel_1950.
- Uroporphyrinogen I <=> Coproporphyrinogen I. Uroporphyrinogen I <=> Coproporphyrinogen I + 4 CO2 (R04972, EC 4.1.1.37). Catalysed by uroporphyrinogen decarboxylase: Bsel_2479.
- Coproporphyrinogen III <=> Coproporphyrin III. Coproporphyrinogen III + 3 Oxygen <=> Coproporphyrin III + 3 Hydrogen peroxide (R04178, EC 1.3.3.15). Catalysed by protoporphyrinogen/coproporphyrinogen III oxidase: Bsel_2477.
- Heme <=> Heme O. Heme + H2O + trans,trans-Farnesyl diphosphate <=> Heme O + Diphosphate (R07411, EC 2.5.1.141). Catalysed by heme o synthase: Bsel_1623.
- Heme O <=> Heme A. Heme O + H2O + 2 Acceptor <=> Heme A + 2 Reduced acceptor (R07412, EC 1.17.99.9). Catalysed by heme a synthase: Bsel_1622.
- Heme <=> 5-Oxo-delta-bilirubin. Heme + 5 Reduced acceptor + 4 Oxygen <=> 5-Oxo-delta-bilirubin + Fe2+ + Formaldehyde + 5 Acceptor + 4 H2O (R10468, EC 1.14.99.48). Catalysed by heme oxygenase (staphylobilin-producing): Bsel_2560.
- 3-Phospho-D-glycerate <=> 3-Phospho-D-glyceroyl phosphate. ATP + 3-Phospho-D-glycerate <=> ADP + 3-Phospho-D-glyceroyl phosphate (R01512, EC 2.7.2.3). Catalysed by phosphoglycerate kinase: Bsel_1114.
- 3-Phospho-D-glycerate <=> 3-Phosphonooxypyruvate. 3-Phospho-D-glycerate + NAD+ <=> 3-Phosphonooxypyruvate + NADH + H+ (R01513, EC 1.1.1.95). Catalysed by D-3-phosphoglycerate dehydrogenase / 2-oxoglutarate reductase: Bsel_2170.
- L-Serine <=> Pyruvate. L-Serine <=> Pyruvate + Ammonia (R00220, EC 4.3.1.17, 4.3.1.19). Catalysed by L-serine dehydratase: Bsel_1704, Bsel_1705; threonine dehydratase: Bsel_1934.
- L-Serine <=> O-Phospho-L-serine. O-Phospho-L-serine + H2O <=> L-Serine + Orthophosphate (R00582, EC 3.1.3.3). Catalysed by phosphoserine phosphatase: Bsel_1210.
- O-Phospho-L-serine <=> 3-Phosphonooxypyruvate. O-Phospho-L-serine + 2-Oxoglutarate <=> 3-Phosphonooxypyruvate + L-Glutamate (R04173, EC 2.6.1.52). Catalysed by phosphoserine aminotransferase: Bsel_2486.
- L-Cystathionine <=> L-Homocysteine. L-Cystathionine + H2O <=> L-Homocysteine + Ammonia + Pyruvate (R01286, EC 4.4.1.13). Catalysed by cysteine-S-conjugate beta-lyase: Bsel_0484; cysteine-S-conjugate beta-lyase: Bsel_0445.
- L-Homocysteine <=> L-Methionine. 5-Methyltetrahydrofolate + L-Homocysteine <=> Tetrahydrofolate + L-Methionine (R00946, EC 2.1.1.13). Catalysed by 5-methyltetrahydrofolate--homocysteine methyltransferase: Bsel_0486.
- 2-(2'-Methylthio)ethylmalic acid <=> 3-(2'-Methylthio)ethylmalic acid (R08620, EC 4.2.1.170). Catalysed by 3-isopropylmalate/(R)-2-methylmalate dehydratase large subunit: Bsel_2533.
- 2-Oxo-5-methylthiopentanoic acid <=> Homomethionine. 2-Oxo-5-methylthiopentanoic acid + L-Amino acid <=> Homomethionine + 2-Oxo acid (R08622, EC 2.6.1.-). Catalysed by branched-chain amino acid aminotransferase: Bsel_1960, Bsel_2527.
- L-Homocysteine <=> L-Methionine. Betaine + L-Homocysteine <=> N,N-Dimethylglycine + L-Methionine (R02821, EC 2.1.1.5). Catalysed by betaine-homocysteine S-methyltransferase: Bsel_2622.
- D-Glycerate <=> 2-Phospho-D-glycerate. D-Glycerate + ATP <=> 2-Phospho-D-glycerate + ADP (R08572, EC 2.7.1.165). Catalysed by glycerate 2-kinase: Bsel_2805.
- 2-Phospho-D-glycerate <=> Phosphoenolpyruvate. 2-Phospho-D-glycerate <=> Phosphoenolpyruvate + H2O (R00658, EC 4.2.1.11). Catalysed by enolase 1/2/3: Bsel_1117.
- 2-Phospho-D-glycerate <=> 3-Phospho-D-glycerate (R01518, EC 5.4.2.12). Catalysed by 2,3-bisphosphoglycerate-independent phosphoglycerate mutase: Bsel_1116.
- Ammonia <=> Carbamoyl phosphate. ATP + Ammonia + HCO3- <=> ADP + Carbamoyl phosphate + H2O (R00150, EC 2.7.2.2). Catalysed by carbamate kinase: Bsel_0163.
- Ammonia <=> L-Glutamine. L-Glutamine + H2O <=> L-Glutamate + Ammonia (R00256, EC 3.5.1.2, 6.3.5.5). Catalysed by glutaminase: Bsel_2939; carbamoyl-phosphate synthase large subunit: Bsel_1676, Bsel_1965; carbamoyl-phosphate synthase small subunit: Bsel_1675, Bsel_1966; phosphoribosylformylglycinamidine synthase subunit PurQ / glutaminase: Bsel_0693.
- L-Proline <=> (S)-1-Pyrroline-5-carboxylate. L-Proline + NAD+ <=> (S)-1-Pyrroline-5-carboxylate + NADH + H+ (R01248, EC 1.5.1.2). Catalysed by pyrroline-5-carboxylate reductase: Bsel_1238, Bsel_2223.
- L-Proline <=> (S)-1-Pyrroline-5-carboxylate. L-Proline + NADP+ <=> (S)-1-Pyrroline-5-carboxylate + NADPH + H+ (R01251, EC 1.5.1.2). Catalysed by pyrroline-5-carboxylate reductase: Bsel_1238, Bsel_2223.
- L-Proline <=> (S)-1-Pyrroline-5-carboxylate. L-Proline + Quinone <=> (S)-1-Pyrroline-5-carboxylate + Hydroquinone (R01253, EC 1.5.5.2). Catalysed by proline dehydrogenase: Bsel_0522.
- ATP + Glycerol <=> ADP + sn-Glycerol 3-phosphate (R00847, EC 2.7.1.30). Catalysed by glycerol kinase: Bsel_2542.
- Links D-Glyceraldehyde and D-Glycerate. D-Glyceraldehyde + NAD+ + H2O <=> D-Glycerate + NADH + H+ (R01752, EC 1.2.1.3). Catalysed by aldehyde dehydrogenase (NAD+): Bsel_2781.
- CDP-diacylglycerol <=> Phosphatidylserine. CDP-diacylglycerol + L-Serine <=> CMP + Phosphatidylserine (R01800, EC 2.7.8.8). Catalysed by CDP-diacylglycerol---serine O-phosphatidyltransferase: Bsel_2397.
- Phosphatidylserine <=> Phosphatidylethanolamine. Phosphatidylserine <=> Phosphatidylethanolamine + CO2 (R02055, EC 4.1.1.65). Catalysed by phosphatidylserine decarboxylase: Bsel_2396.
- Phosphatidate <=> CDP-diacylglycerol. CTP + Phosphatidate <=> Diphosphate + CDP-diacylglycerol (R01799, EC 2.7.7.41). Catalysed by phosphatidate cytidylyltransferase: Bsel_1779.
- Phosphatidate <=> 1-Acyl-sn-glycerol 3-phosphate. Phosphatidate + CoA <=> 1-Acyl-sn-glycerol 3-phosphate + Acyl-CoA (R02241, EC 2.3.1.51). Catalysed by 1-acyl-sn-glycerol-3-phosphate acyltransferase: Bsel_2147, Bsel_2775.
- 1,2-Diacyl-sn-glycerol <=> Phosphatidate. ATP + 1,2-Diacyl-sn-glycerol <=> ADP + Phosphatidate (R02240, EC 2.7.1.107). Catalysed by diacylglycerol kinase (ATP): Bsel_0747.
- ADP <=> ATP. ATP + NDP <=> ADP + Nucleoside triphosphate (R00331, EC 2.7.4.6). Catalysed by nucleoside-diphosphate kinase: Bsel_2131.
- L-Ornithine <=> L-Glutamate 5-semialdehyde. L-Ornithine + 2-Oxoglutarate <=> L-Glutamate 5-semialdehyde + L-Glutamate (R00667, EC 2.6.1.13). Catalysed by ornithine--oxo-acid transaminase: Bsel_0521.
- L-Glutamate 5-semialdehyde <=> L-Glutamyl 5-phosphate. L-Glutamate 5-semialdehyde + Orthophosphate + NADP+ <=> L-Glutamyl 5-phosphate + NADPH + H+ (R03313, EC 1.2.1.41). Catalysed by glutamate-5-semialdehyde dehydrogenase: Bsel_1947.
- N-Acetyl-L-glutamate 5-semialdehyde <=> N-Acetyl-L-glutamate 5-phosphate. N-Acetyl-L-glutamate 5-semialdehyde + Orthophosphate + NADP+ <=> N-Acetyl-L-glutamate 5-phosphate + NADPH + H+ (R03443, EC 1.2.1.38). Catalysed by N-acetyl-gamma-glutamyl-phosphate reductase: Bsel_1970.
- S-Adenosylmethioninamine + Putrescine <=> Spermidine. S-Adenosylmethioninamine + Putrescine <=> 5'-Methylthioadenosine + Spermidine (R01920, EC 2.5.1.16). Catalysed by spermidine synthase: Bsel_3194, Bsel_3213.
- sn-Glycerol 3-phosphate <=> Glycerone phosphate. sn-Glycerol 3-phosphate + NAD+ <=> Glycerone phosphate + NADH + H+ (R00842, EC 1.1.1.94). Catalysed by glycerol-3-phosphate dehydrogenase (NAD(P)+): Bsel_2142.
- sn-Glycerol 3-phosphate <=> Glycerone phosphate. sn-Glycerol 3-phosphate + NADP+ <=> Glycerone phosphate + NADPH + H+ (R00844, EC 1.1.1.94). Catalysed by glycerol-3-phosphate dehydrogenase (NAD(P)+): Bsel_2142.
- sn-Glycerol 3-phosphate <=> Glycerone phosphate. sn-Glycerol 3-phosphate + FAD <=> Glycerone phosphate + FADH2 (R00848, EC 1.1.5.3). Catalysed by glycerol-3-phosphate dehydrogenase: Bsel_0924, Bsel_2005, Bsel_2541, Bsel_2591; glycerol-3-phosphate dehydrogenase subunit B: Bsel_2004; glycerol-3-phosphate dehydrogenase subunit C: Bsel_2003.
- sn-Glycerol 3-phosphate <=> 1-Acyl-sn-glycerol 3-phosphate. Acyl phosphate + sn-Glycerol 3-phosphate <=> 1-Acyl-sn-glycerol 3-phosphate + Orthophosphate (R12241, EC 2.3.1.275). Catalysed by acyl phosphate:glycerol-3-phosphate acyltransferase: Bsel_2143.
- D-Ribulose 5-phosphate <=> D-Xylulose 5-phosphate (R01529, EC 5.1.3.1). Catalysed by ribulose-phosphate 3-epimerase: Bsel_1697.
- 2-Polyprenyl-6-methoxy-1,4-benzoquinone <=> 2-Polyprenyl-3-methyl-6-methoxy-1,4-benzoquinone. 2-Polyprenyl-6-methoxy-1,4-benzoquinone + S-Adenosyl-L-methionine <=> 2-Polyprenyl-3-methyl-6-methoxy-1,4-benzoquinone + S-Adenosyl-L-homocysteine (R08774). Catalysed by demethylmenaquinone methyltransferase / 2-methoxy-6-polyprenyl-1,4-benzoquinol methylase: Bsel_2135.
- D-Fructose 6-phosphate <=> D-Fructose 1,6-bisphosphate. ATP + D-Fructose 6-phosphate <=> ADP + D-Fructose 1,6-bisphosphate (R00756, EC 2.7.1.11). Catalysed by 6-phosphofructokinase 1: Bsel_1349, Bsel_2008.
- D-Glyceraldehyde 3-phosphate <=> Glycerone phosphate (R01015, EC 5.3.1.1). Catalysed by triosephosphate isomerase (TIM): Bsel_1115.
- D-Glyceraldehyde 3-phosphate <=> 3-Phospho-D-glyceroyl phosphate. D-Glyceraldehyde 3-phosphate + Orthophosphate + NAD+ <=> 3-Phospho-D-glyceroyl phosphate + NADH + H+ (R01061, EC 1.2.1.12, 1.2.1.59). Catalysed by glyceraldehyde 3-phosphate dehydrogenase (phosphorylating): Bsel_1113; glyceraldehyde-3-phosphate dehydrogenase (NAD(P)+) (phosphorylating): Bsel_1362.
- D-Glyceraldehyde 3-phosphate <=> 3-Phospho-D-glyceroyl phosphate. D-Glyceraldehyde 3-phosphate + Orthophosphate + NADP+ <=> 3-Phospho-D-glyceroyl phosphate + NADPH + H+ (R01063, EC 1.2.1.59). Catalysed by glyceraldehyde-3-phosphate dehydrogenase (NAD(P)+) (phosphorylating): Bsel_1362.
- D-Glyceraldehyde 3-phosphate + D-Fructose 6-phosphate <=> D-Erythrose 4-phosphate + D-Xylulose 5-phosphate. D-Fructose 6-phosphate + D-Glyceraldehyde 3-phosphate <=> D-Erythrose 4-phosphate + D-Xylulose 5-phosphate (R01067, EC 2.2.1.1). Catalysed by transketolase: Bsel_1836.
- D-Glyceraldehyde 3-phosphate + Sedoheptulose 7-phosphate <=> D-Xylulose 5-phosphate + D-Ribose 5-phosphate. Sedoheptulose 7-phosphate + D-Glyceraldehyde 3-phosphate <=> D-Ribose 5-phosphate + D-Xylulose 5-phosphate (R01641, EC 2.2.1.1). Catalysed by transketolase: Bsel_1836.
- D-Ribose 5-phosphate <=> 5-Phospho-alpha-D-ribose 1-diphosphate. ATP + D-Ribose 5-phosphate <=> AMP + 5-Phospho-alpha-D-ribose 1-diphosphate (R01049, EC 2.7.6.1). Catalysed by ribose-phosphate pyrophosphokinase: Bsel_0053, Bsel_1993.
- D-Ribose 5-phosphate <=> D-Ribulose 5-phosphate (R01056, EC 5.3.1.6). Catalysed by ribose 5-phosphate isomerase B: Bsel_3168.
- D-Glyceraldehyde 3-phosphate + Sedoheptulose 7-phosphate <=> D-Erythrose 4-phosphate + D-Fructose 6-phosphate. Sedoheptulose 7-phosphate + D-Glyceraldehyde 3-phosphate <=> D-Erythrose 4-phosphate + D-Fructose 6-phosphate (R08575, EC 2.2.1.2). Catalysed by transaldolase: Bsel_3180.
- D-Fructose 6-phosphate <=> D-Fructose 1,6-bisphosphate. D-Fructose 1,6-bisphosphate + H2O <=> D-Fructose 6-phosphate + Orthophosphate (R00762, EC 3.1.3.11). Catalysed by fructose-1,6-bisphosphatase II: Bsel_1168; fructose-1,6-bisphosphatase III: Bsel_2951.
- 2-Oxoadipate <=> Glutaryl-CoA. 2-Oxoadipate + CoA + NAD+ <=> Glutaryl-CoA + CO2 + NADH + H+ (R01933, EC 1.2.1.-). Catalysed by dihydrolipoyl dehydrogenase: Bsel_1605, Bsel_2254; 2-oxoglutarate dehydrogenase E2 component (dihydrolipoamide succinyltransferase): Bsel_2044.
- Deacetylcephalosporin C <=> Cephalosporin C. Cephalosporin C + H2O <=> Deacetylcephalosporin C + Acetate (R03062, EC 3.1.1.41). Catalysed by cephalosporin-C deacetylase: Bsel_0980.
- Indole <=> L-Tryptophan. L-Serine + Indole <=> L-Tryptophan + H2O (R00674, EC 4.2.1.20). Catalysed by tryptophan synthase alpha chain: Bsel_2122; tryptophan synthase beta chain: Bsel_2022, Bsel_2123.
- S-Adenosyl-L-methionine <=> S-Adenosylmethioninamine. S-Adenosyl-L-methionine + H+ <=> S-Adenosylmethioninamine + CO2 (R00178, EC 4.1.1.50). Catalysed by S-adenosylmethionine decarboxylase: Bsel_1926.
- 2,3,4,5-Tetrahydrodipicolinate <=> N-Acetyl-L-2-amino-6-oxopimelate. 2,3,4,5-Tetrahydrodipicolinate + Acetyl-CoA + H2O <=> N-Acetyl-L-2-amino-6-oxopimelate + CoA (R04364, EC 2.3.1.89). Catalysed by tetrahydrodipicolinate N-acetyltransferase: Bsel_1593.
- L-Arginine <=> Urea + L-Ornithine. L-Arginine + H2O <=> L-Ornithine + Urea (R00551, EC 3.5.3.1). Catalysed by arginase: Bsel_0523.
- L-Arginine <=> Agmatine. L-Arginine <=> Agmatine + CO2 (R00566, EC 4.1.1.19). Catalysed by arginine decarboxylase: Bsel_1610.
- Agmatine <=> Putrescine. Agmatine + H2O <=> Putrescine + Urea (R01157, EC 3.5.3.11). Catalysed by agmatinase: Bsel_3212.
- Propanoyl-CoA <=> (S)-Methylmalonyl-CoA. ATP + Propanoyl-CoA + HCO3- <=> ADP + Orthophosphate + (S)-Methylmalonyl-CoA (R01859, EC 6.4.1.3). Catalysed by propionyl-CoA carboxylase beta subunit: Bsel_2244.
- Prephenate <=> 3-(4-Hydroxyphenyl)pyruvate. Prephenate + NAD+ <=> 3-(4-Hydroxyphenyl)pyruvate + CO2 + NADH + H+ (R01728, EC 1.3.1.12). Catalysed by prephenate dehydrogenase: Bsel_2120.
- Isocitrate <=> Oxalosuccinate. Isocitrate + NADP+ <=> Oxalosuccinate + NADPH + H+ (R01899, EC 1.1.1.42). Catalysed by isocitrate dehydrogenase: Bsel_1354.
- Oxalosuccinate <=> 2-Oxoglutarate. Oxalosuccinate <=> 2-Oxoglutarate + CO2 (R00268, EC 1.1.1.42). Catalysed by isocitrate dehydrogenase: Bsel_1354.
- (S)-Malate <=> Oxaloacetate. (S)-Malate + Quinone <=> Oxaloacetate + Hydroquinone (R00361, EC 1.1.5.4). Catalysed by malate dehydrogenase (quinone): Bsel_3290.
- (S)-Malate <=> Fumarate. (S)-Malate <=> Fumarate + H2O (R01082, EC 4.2.1.2). Catalysed by fumarate hydratase, class II: Bsel_2052.
- D-Glucose 1-phosphate <=> alpha-D-Glucose 6-phosphate (R00959, EC 5.4.2.2). Catalysed by phosphoglucomutase: Bsel_2540.
- alpha-D-Glucose 6-phosphate <=> beta-D-Glucose 6-phosphate (R02739, EC 5.3.1.9). Catalysed by glucose-6-phosphate isomerase: Bsel_1199.
- alpha-D-Glucose 6-phosphate <=> beta-D-Fructose 6-phosphate (R02740, EC 5.3.1.9). Catalysed by glucose-6-phosphate isomerase: Bsel_1199.
- alpha-D-Glucose 6-phosphate <=> D-Fructose 6-phosphate (R13199, EC 5.3.1.9). Catalysed by glucose-6-phosphate isomerase: Bsel_1199.
- D-Glucose 1-phosphate <=> D-Glucose 6-phosphate (R08639, EC 5.4.2.2). Catalysed by phosphoglucomutase: Bsel_2540.
- D-Glucose 6-phosphate <=> D-Glucose. ATP + D-Glucose <=> ADP + D-Glucose 6-phosphate (R00299, EC 2.7.1.2). Catalysed by glucokinase: Bsel_2307.
- D-Glucose 6-phosphate <=> D-Fructose 6-phosphate (R00771, EC 5.3.1.9). Catalysed by glucose-6-phosphate isomerase: Bsel_1199.
- 1D-myo-Inositol 3-phosphate <=> myo-Inositol. 1D-myo-Inositol 3-phosphate + H2O <=> myo-Inositol + Orthophosphate (R01187, EC 3.1.3.25). Catalysed by myo-inositol-1(or 4)-monophosphatase: Bsel_1614.
- Starch <=> D-Glucose 1-phosphate. Starch + Orthophosphate <=> Amylose + D-Glucose 1-phosphate (R02111, EC 2.4.1.1). Catalysed by glycogen phosphorylase: Bsel_1249; pullulanase: Bsel_1254.
- Starch <=> Maltose + Dextrin. Starch <=> Dextrin + Maltose (R02112, EC 3.2.1.1, 3.2.1.133). Catalysed by alpha-amylase: Bsel_1890, Bsel_3266; cyclomaltodextrinase / maltogenic alpha-amylase / neopullulanase: Bsel_1069.
- Maltodextrin <=> Maltose. Maltodextrin + H2O <=> Maltose (R11262, EC 3.2.1.1, 3.2.1.133). Catalysed by alpha-amylase: Bsel_1890, Bsel_3266; cyclomaltodextrinase / maltogenic alpha-amylase / neopullulanase: Bsel_1069.
- alpha,alpha-Trehalose <=> D-Glucose. alpha,alpha-Trehalose + Orthophosphate <=> D-Glucose + beta-D-Glucose 1-phosphate (R02727, EC 2.4.1.64). Catalysed by alpha,alpha-trehalose phosphorylase: Bsel_1207.
- L-Homoserine <=> O-Succinyl-L-homoserine. Succinyl-CoA + L-Homoserine <=> CoA + O-Succinyl-L-homoserine (R01777, EC 2.3.1.46). Catalysed by homoserine O-succinyltransferase/O-acetyltransferase: Bsel_3265.
- O-Succinyl-L-homoserine <=> Succinate + L-Cystathionine. O-Succinyl-L-homoserine + L-Cysteine <=> L-Cystathionine + Succinate (R03260, EC 2.5.1.48). Catalysed by cystathionine gamma-synthase: Bsel_0483.
- Succinate <=> Succinyl-CoA. ATP + Succinate + CoA <=> ADP + Orthophosphate + Succinyl-CoA (R00405, EC 6.2.1.5). Catalysed by succinyl-CoA synthetase alpha subunit: Bsel_1731; succinyl-CoA synthetase beta subunit: Bsel_1730.
- Succinate <=> Fumarate. Quinone + Succinate <=> Hydroquinone + Fumarate (R02164, EC 1.3.5.1). Catalysed by succinate dehydrogenase flavoprotein subunit: Bsel_0614, Bsel_1403; succinate dehydrogenase iron-sulfur subunit: Bsel_0615, Bsel_1404; succinate dehydrogenase cytochrome b subunit: Bsel_0613, Bsel_1402.
- L-Threonine <=> Glycine. L-Threonine <=> Glycine + Acetaldehyde (R00751, EC 4.1.2.48). Catalysed by threonine aldolase: Bsel_0752.
- L-Threonine <=> 2-Oxobutanoate. L-Threonine <=> 2-Oxobutanoate + Ammonia (R00996, EC 4.3.1.19). Catalysed by threonine dehydratase: Bsel_1934.
- Fe-coproporphyrin III <=> Coproporphyrin III. Fe-coproporphyrin III + 2 H+ <=> Coproporphyrin III + Fe2+ (R11329, EC 4.99.1.9). Catalysed by protoporphyrin/coproporphyrin ferrochelatase: Bsel_2478.
- Aminofructose 6-phosphate <=> Iminoerythrose 4-phosphate. Aminofructose 6-phosphate + D-Ribose 5-phosphate <=> Iminoerythrose 4-phosphate + Sedoheptulose 7-phosphate (R06590, EC 2.2.1.1). Catalysed by transketolase: Bsel_1836.
- 4,4'-Diaponeurosporene <=> 4,4'-Diaponeurosporenic acid. 4,4'-Diaponeurosporene + 3 Reduced acceptor + 3 Oxygen <=> 4,4'-Diaponeurosporenic acid + 3 Acceptor + 4 H2O (R07654). Catalysed by diapolycopene oxygenase: Bsel_1103, Bsel_2212.
- 4,4'-Diaponeurosporene <=> 4,4'-Diapolycopene. 4,4'-Diaponeurosporene + FAD <=> 4,4'-Diapolycopene + FADH2 (R09746, EC 1.3.8.2). Catalysed by 4,4'-diapophytoene desaturase: Bsel_2215.
- 4,4'-Diapolycopene <=> 4,4'-Diapolycopenedial. 4,4'-Diapolycopene + 4 Reduced acceptor + 4 Oxygen <=> 4,4'-Diapolycopenedial + 4 Acceptor + 6 H2O (R09671, EC 1.14.99.44). Catalysed by diapolycopene oxygenase: Bsel_1103, Bsel_2212.
- AMP <=> ADP. ATP + AMP <=> 2 ADP (R00127, EC 2.7.4.3). Catalysed by adenylate kinase: Bsel_0135.
- IMP <=> 1-(5'-Phosphoribosyl)-5-formamido-4-imidazolecarboxamide. IMP + H2O <=> 1-(5'-Phosphoribosyl)-5-formamido-4-imidazolecarboxamide (R01127, EC 3.5.4.10). Catalysed by phosphoribosylaminoimidazolecarboxamide formyltransferase / IMP cyclohydrolase: Bsel_0698.
- Xanthosine 5'-phosphate <=> Xanthine. Xanthosine 5'-phosphate + Diphosphate <=> Xanthine + 5-Phospho-alpha-D-ribose 1-diphosphate (R02142, EC 2.4.2.8). Catalysed by hypoxanthine phosphoribosyltransferase: Bsel_0065, Bsel_2906.
- Xanthosine 5'-phosphate <=> Xanthosine. Xanthosine 5'-phosphate + H2O <=> Xanthosine + Orthophosphate (R02719, EC 3.1.3.5). Catalysed by 2',3'-cyclic-nucleotide 2'-phosphodiesterase / 3'-nucleotidase / 5'-nucleotidase: Bsel_0813; 5'-nucleotidase / UDP-sugar diphosphatase: Bsel_1067.
- Xanthosine <=> Xanthine. Xanthosine + Orthophosphate <=> Xanthine + alpha-D-Ribose 1-phosphate (R02297, EC 2.4.2.1). Catalysed by purine-nucleoside phosphorylase: Bsel_2197, Bsel_2198; purine-nucleoside phosphorylase: Bsel_2401.
- L-Asparagine <=> L-Aspartate. L-Asparagine + H2O <=> L-Aspartate + Ammonia (R00485, EC 3.5.1.1). Catalysed by L-asparaginase: Bsel_0610, Bsel_2152.
- (S)-Lactate <=> Pyruvate. (S)-Lactate + NAD+ <=> Pyruvate + NADH + H+ (R00703, EC 1.1.1.27). Catalysed by L-lactate dehydrogenase: Bsel_2311.
- Ethanol <=> Acetaldehyde. Ethanol + NAD+ <=> Acetaldehyde + NADH + H+ (R00754, EC 1.1.1.1). Catalysed by acetaldehyde dehydrogenase / alcohol dehydrogenase: Bsel_1978.
- 5-Phosphoribosylamine <=> 5-Phospho-alpha-D-ribose 1-diphosphate. 5-Phosphoribosylamine + Diphosphate + L-Glutamate <=> L-Glutamine + 5-Phospho-alpha-D-ribose 1-diphosphate + H2O (R01072, EC 2.4.2.14). Catalysed by amidophosphoribosyltransferase: Bsel_0695.
- L-Leucine <=> 4-Methyl-2-oxopentanoate. L-Leucine + H2O + NAD+ <=> 4-Methyl-2-oxopentanoate + Ammonia + NADH + H+ (R01088, EC 1.4.1.9). Catalysed by leucine dehydrogenase: Bsel_2256.
- L-Leucine <=> 4-Methyl-2-oxopentanoate. L-Leucine + 2-Oxoglutarate <=> 4-Methyl-2-oxopentanoate + L-Glutamate (R01090, EC 2.6.1.42). Catalysed by branched-chain amino acid aminotransferase: Bsel_1960, Bsel_2527.
- Butanoyl-CoA <=> Crotonoyl-CoA. Butanoyl-CoA + FAD <=> FADH2 + Crotonoyl-CoA (R01175, EC 1.3.8.1). Catalysed by butyryl-CoA dehydrogenase: Bsel_3188.
- alpha-D-Glucose <=> beta-D-Glucose (R01602, EC 5.1.3.3). Catalysed by aldose 1-epimerase: Bsel_2824.
- beta-D-Glucose <=> beta-D-Glucose 6-phosphate. ATP + beta-D-Glucose <=> ADP + beta-D-Glucose 6-phosphate (R01600, EC 2.7.1.2). Catalysed by glucokinase: Bsel_2307.
- Apo-[acyl-carrier protein] <=> Acyl-carrier protein. CoA + Apo-[acyl-carrier protein] <=> Adenosine 3',5'-bisphosphate + Acyl-carrier protein (R01625, EC 2.7.8.7). Catalysed by holo-[acyl-carrier protein] synthase: Bsel_0528.
- alpha-D-Glucose <=> alpha-D-Glucose 6-phosphate. ATP + alpha-D-Glucose <=> ADP + alpha-D-Glucose 6-phosphate (R01786, EC 2.7.1.2). Catalysed by glucokinase: Bsel_2307.
- N-Acetylornithine <=> N-Acetyl-L-glutamate 5-semialdehyde. N-Acetylornithine + 2-Oxoglutarate <=> N-Acetyl-L-glutamate 5-semialdehyde + L-Glutamate (R02283, EC 2.6.1.11). Catalysed by acetylornithine/N-succinyldiaminopimelate aminotransferase: Bsel_1967.
- N6-Acetyl-LL-2,6-diaminoheptanedioate <=> LL-2,6-Diaminoheptanedioate. N6-Acetyl-LL-2,6-diaminoheptanedioate + H2O <=> Acetate + LL-2,6-Diaminoheptanedioate (R02733, EC 3.5.1.47). Catalysed by N-acetyldiaminopimelate deacetylase: Bsel_1594.
- (R,R)-Butane-2,3-diol <=> (R)-Acetoin. (R,R)-Butane-2,3-diol + NAD+ <=> (R)-Acetoin + NADH + H+ (R02946, EC 1.1.1.4). Catalysed by (R,R)-butanediol dehydrogenase / meso-butanediol dehydrogenase / diacetyl reductase: Bsel_0599.
- (S)-2-Methylbutanoyl-CoA <=> 2-Methylbut-2-enoyl-CoA. (S)-2-Methylbutanoyl-CoA + Acceptor <=> 2-Methylbut-2-enoyl-CoA + Reduced acceptor (R03172, EC 1.3.8.1). Catalysed by butyryl-CoA dehydrogenase: Bsel_3188.
- Links (S)-2-Methylbutanoyl-CoA and CoA. (S)-2-Methylbutanoyl-CoA + Enzyme N6-(dihydrolipoyl)lysine <=> CoA + [Dihydrolipoyllysine-residue (2-methylpropanoyl)transferase] S-(2-methylbutanoyl)dihydrolipoyllysine (R03174, EC 2.3.1.168). Catalysed by 2-oxoisovalerate dehydrogenase E2 component (dihydrolipoyl transacylase): Bsel_2251.
- 5-Phosphoribosylamine <=> 5'-Phosphoribosylglycinamide. ATP + 5-Phosphoribosylamine + Glycine <=> ADP + Orthophosphate + 5'-Phosphoribosylglycinamide (R04144, EC 6.3.4.13). Catalysed by phosphoribosylamine---glycine ligase: Bsel_0699.
- 5'-Phosphoribosylglycinamide <=> 5'-Phosphoribosyl-N-formylglycinamide. 10-Formyltetrahydrofolate + 5'-Phosphoribosylglycinamide <=> Tetrahydrofolate + 5'-Phosphoribosyl-N-formylglycinamide (R04325, EC 2.1.2.2). Catalysed by phosphoribosylglycinamide formyltransferase 1: Bsel_0697.
- 5'-Phosphoribosyl-N-formylglycinamide <=> 2-(Formamido)-N1-(5'-phosphoribosyl)acetamidine. ATP + 5'-Phosphoribosyl-N-formylglycinamide + L-Glutamine + H2O <=> ADP + Orthophosphate + 2-(Formamido)-N1-(5'-phosphoribosyl)acetamidine + L-Glutamate (R04463, EC 6.3.5.3). Catalysed by phosphoribosylformylglycinamidine synthase subunit PurS: Bsel_0692; phosphoribosylformylglycinamidine synthase subunit PurQ / glutaminase: Bsel_0693; phosphoribosylformylglycinamidine synthase subunit PurL: Bsel_0694.
- 2-(Formamido)-N1-(5'-phosphoribosyl)acetamidine <=> Aminoimidazole ribotide. ATP + 2-(Formamido)-N1-(5'-phosphoribosyl)acetamidine <=> ADP + Orthophosphate + Aminoimidazole ribotide (R04208, EC 6.3.3.1). Catalysed by phosphoribosylformylglycinamidine cyclo-ligase: Bsel_0696.
- Aminoimidazole ribotide <=> 5-Carboxyamino-1-(5-phospho-D-ribosyl)imidazole. ATP + Aminoimidazole ribotide + HCO3- <=> ADP + Orthophosphate + 5-Carboxyamino-1-(5-phospho-D-ribosyl)imidazole (R07404, EC 6.3.4.18). Catalysed by 5-(carboxyamino)imidazole ribonucleotide synthase: Bsel_0689.
- 5-Carboxyamino-1-(5-phospho-D-ribosyl)imidazole <=> 1-(5-Phospho-D-ribosyl)-5-amino-4-imidazolecarboxylate (R07405, EC 5.4.99.18). Catalysed by 5-(carboxyamino)imidazole ribonucleotide mutase: Bsel_0688.
- 1-(5-Phospho-D-ribosyl)-5-amino-4-imidazolecarboxylate <=> 1-(5'-Phosphoribosyl)-5-amino-4-(N-succinocarboxamide)-imidazole. ATP + 1-(5-Phospho-D-ribosyl)-5-amino-4-imidazolecarboxylate + L-Aspartate <=> ADP + Orthophosphate + 1-(5'-Phosphoribosyl)-5-amino-4-(N-succinocarboxamide)-imidazole (R04591, EC 6.3.2.6). Catalysed by phosphoribosylaminoimidazole-succinocarboxamide synthase: Bsel_0691.
- 1-(5'-Phosphoribosyl)-5-amino-4-(N-succinocarboxamide)-imidazole <=> 1-(5'-Phosphoribosyl)-5-amino-4-imidazolecarboxamide. 1-(5'-Phosphoribosyl)-5-amino-4-(N-succinocarboxamide)-imidazole <=> Fumarate + 1-(5'-Phosphoribosyl)-5-amino-4-imidazolecarboxamide (R04559, EC 4.3.2.2). Catalysed by adenylosuccinate lyase: Bsel_0690.
- 1-(5'-Phosphoribosyl)-5-amino-4-imidazolecarboxamide <=> 1-(5'-Phosphoribosyl)-5-formamido-4-imidazolecarboxamide. 10-Formyltetrahydrofolate + 1-(5'-Phosphoribosyl)-5-amino-4-imidazolecarboxamide <=> Tetrahydrofolate + 1-(5'-Phosphoribosyl)-5-formamido-4-imidazolecarboxamide (R04560, EC 2.1.2.3). Catalysed by phosphoribosylaminoimidazolecarboxamide formyltransferase / IMP cyclohydrolase: Bsel_0698.
- N6-Acetyl-LL-2,6-diaminoheptanedioate <=> N-Acetyl-L-2-amino-6-oxopimelate. N6-Acetyl-LL-2,6-diaminoheptanedioate + 2-Oxoglutarate <=> N-Acetyl-L-2-amino-6-oxopimelate + L-Glutamate (R04467, EC 2.6.1.-). Catalysed by aminotransferase: Bsel_2046.
- 2-Octaprenyl-6-methoxy-1,4-benzoquinone <=> 2-Octaprenyl-3-methyl-6-methoxy-1,4-benzoquinone. 2-Octaprenyl-6-methoxy-1,4-benzoquinone + S-Adenosyl-L-methionine <=> 2-Octaprenyl-3-methyl-6-methoxy-1,4-benzoquinone + S-Adenosyl-L-homocysteine (R04990). Catalysed by demethylmenaquinone methyltransferase / 2-methoxy-6-polyprenyl-1,4-benzoquinol methylase: Bsel_2135.
- meso-2,3-Butanediol <=> (S)-Acetoin. meso-2,3-Butanediol + NAD+ <=> (S)-Acetoin + NADH + H+ (R10504, EC 1.1.1.-). Catalysed by (R,R)-butanediol dehydrogenase / meso-butanediol dehydrogenase / diacetyl reductase: Bsel_0599.
- UDP-glucose <=> D-Glucose 1-phosphate. UTP + D-Glucose 1-phosphate <=> Diphosphate + UDP-glucose (R00289, EC 2.7.7.9). Catalysed by UTP--glucose-1-phosphate uridylyltransferase: Bsel_3051.
- D-Fructose <=> D-Fructose 6-phosphate. ATP + D-Fructose <=> ADP + D-Fructose 6-phosphate (R00760, EC 2.7.1.4). Catalysed by fructokinase: Bsel_3240.
- Sucrose <=> D-Fructose. Sucrose + H2O <=> D-Fructose + D-Glucose (R00801, EC 3.2.1.20, 3.2.1.26). Catalysed by alpha-glucosidase: Bsel_2806; beta-fructofuranosidase: Bsel_3239.
- (S)-3-Methyl-2-oxopentanoic acid + Enzyme N6-(lipoyl)lysine <=> [Dihydrolipoyllysine-residue (2-methylpropanoyl)transferase] S-(2-methylbutanoyl)dihydrolipoyllysine + CO2 (R04225, EC 1.2.4.4). Catalysed by 2-oxoisovalerate dehydrogenase E1 component subunit alpha: Bsel_2253; 2-oxoisovalerate dehydrogenase E1 component subunit beta: Bsel_2252.
- Enzyme N6-(dihydrolipoyl)lysine + NAD+ <=> Enzyme N6-(lipoyl)lysine + NADH + H+ (R07618, EC 1.8.1.4). Catalysed by dihydrolipoyl dehydrogenase: Bsel_1605, Bsel_2254.

[Other genes on the map]
- Bsel_2946: Nitric-oxide synthase [K00491; EC 1.14.14.47]
- Bsel_0970: pyruvate, phosphate dikinase [K01006; EC 2.7.9.1]
- Bsel_1708: fatty acid/phospholipid synthesis protein PlsX [K03621; EC 2.3.1.274]

[Modules complete in this genome]
- Valine/isoleucine biosynthesis, pyruvate => valine / 2-oxobutanoate => isoleucine (M00019)
- Cysteine biosynthesis, serine => cysteine (M00021)
- Shikimate pathway, phosphoenolpyruvate + erythrose-4P => chorismate (M00022)
- Riboflavin biosynthesis, plants and bacteria, GTP => riboflavin/FMN/FAD (M00125)
- C10-C20 isoprenoid biosynthesis, bacteria (M00364)
- Histidine biosynthesis, PRPP => histidine (M00026)
- Glyoxylate cycle (M00012)
- Pantothenate biosynthesis, valine/L-aspartate => pantothenate (M00119)
- Threonine biosynthesis, aspartate => homoserine => threonine (M00018)
- C5 isoprenoid biosynthesis, non-mevalonate pathway (M00096)
- Leucine biosynthesis, 2-oxoisovalerate => 2-oxoisocaproate (M00432)

[Related pathways]
- Glycolysis / Gluconeogenesis; Citrate cycle (TCA cycle); Pentose phosphate pathway; Ascorbate and aldarate metabolism; Ubiquinone and other terpenoid-quinone biosynthesis; Arginine biosynthesis; Purine metabolism; Alanine, aspartate and glutamate metabolism; Glycine, serine and threonine metabolism; Monobactam biosynthesis; Cysteine and methionine metabolism; Valine, leucine and isoleucine degradation; Valine, leucine and isoleucine biosynthesis; Lysine biosynthesis; Carbapenem biosynthesis; Histidine metabolism; Tryptophan metabolism; Phenylalanine, tyrosine and tryptophan biosynthesis; Novobiocin biosynthesis; Cyanoamino acid metabolism; Starch and sucrose metabolism; Streptomycin biosynthesis; Glycerophospholipid metabolism; alpha-Linolenic acid metabolism; Glyoxylate and dicarboxylate metabolism; Butanoate metabolism; Riboflavin metabolism; Pantothenate and CoA biosynthesis; Porphyrin metabolism; Terpenoid backbone biosynthesis; Carotenoid biosynthesis; Biosynthesis of various plant secondary metabolites
